Cell wall biosynthesis in Streptococcus pneumoniae GA60080
Subsystem of AGORA2 Streptococcus pneumoniae GA60080, a genome-scale metabolic model of Streptococcus pneumoniae GA60080, version 2.01. It holds 46 reactions and 17 genes.

1. CDP-glycerol polyglycerophosphate glycerophosphotransferase
   N-Acetyl-beta-D-mannosaminyl-1,4-N-acetyl-D- glucosaminyldiphosphoundecaprenol + 45 CDPglycerol <-> 45 CMP + 45 H+ + Prenol-45n teichoic acid  (cytosol)
   MetaNetX MNXR28650

2. D-alanine-polyphosphoribitol ligase
   45 D-alanine + 45 ATP + Prenol-45n teichoic acid -> 45 AMP + 45 H2O + 45 Diphosphate + Prenol-45n teichoic acid-alanine substituted  (cytosol)
   Genes: unknown genes and CN46_RS13760 and unknown gene
   MetaNetX MNXR28649

3. Teichoic acid D-alanine substituted export
   Peptidoglycan polymer (n-1 subunits) + Prenol-45n teichoic acid-alanine substituted <-> glycerol teichoic acid (n=45), linked, D-ala substituted + Undecaprenyl phosphate  (cytosol)
   MetaNetX MNXR28654

4. UDP-N-acetylglucosamine:undecaprenylphosphate N-acetylglucosamine -1-phosphate transferase, EC 2.7.8.33
   UDP-N-acetyl-alpha-D-glucosamine(2-) + Undecaprenyl phosphate -> UMP + Undecaprenyl diphospho N-acetyl-glucosamine  (cytosol)
   MetaNetX MNXR81467

5. Minor teichoic acid synthesis (n=30)
   H2O + 30 UDP-N-acetyl-D-galactosamine(2-) + 30 UDPglucose <-> minor teichoic acid (acetylgalactosamine glucose phosphate, n=30) + 30 UDP + 30 UMP  (cytosol)
   MetaNetX MNXR84311

6. phospho-N-acetylmuramoyl-pentapeptide-transferase (gamma-glutamate), EC 2.7.8.13
   UDP-N-acetylmuramoyl-L-alanyl-gamma-D-glutamyl-L-lysyl-D-alanyl-D-alanine + Undecaprenyl phosphate -> Undecaprenyl-diphospho-N-acetylmuramoyl-L-alanyl-gamma-D-glutamyl-L-lysyl-D-alanyl-D-alanine + UMP  (cytosol)
   Genes: CN46_RS04820
   MetaNetX MNXR55822

7. UDP-N-acetylglucosamine-N-acetylmuramyl-(pentapeptide)pyrophosphoryl-undecaprenol N-acetylglucosamine transferase, EC 2.4.1.227
   Undecaprenyl-diphospho-N-acetylmuramoyl-L-alanyl-gamma-D-glutamyl-L-lysyl-D-alanyl-D-alanine + UDP-N-acetyl-alpha-D-glucosamine(2-) -> H+ + Undecaprenyl-diphospho-N-acetylmuramoyl-(N-acetylglucosamine)-L-alanyl-gamma-D-glutamyl-L-lysyl-D-alanyl-D-alanine + UDP  (cytosol)
   Genes: CN46_RS06470
   MetaNetX MNXR55984

8. glutamine synthetase (uaaGgla), EC 6.3.1.2
   ATP + Ammonium + Undecaprenyl-diphospho-N-acetylmuramoyl-(N-acetylglucosamine)-L-alanyl-gamma-D-glutamyl-L-lysyl-D-alanyl-D-alanine -> ADP + H+ + phosphate + Undecaprenyl-diphospho-N-acetylmuramoyl-(N-acetylglucosamine)-L-alanyl-D-isoglutaminyl-L-lysyl-D-alanyl-D-alanine  (cytosol)
   Genes: CN46_RS05600
   MetaNetX MNXR83020

9. phospho-N-acetylmuramoyl-pentapeptide-transferase (meso-2,6-diaminopimelate), EC 2.7.8.13
   Undecaprenyl phosphate + UDP-N-acetylmuramoyl-L-alanyl-D-glutamyl-meso-2,6-diaminopimeloyl-D-alanyl-D-alanine -> Undecaprenyl-diphospho-N-acetylmuramoyl-L-alanyl-D-glutamyl-meso-2,6-diaminopimeloyl-D-alanyl-D-alanine + UMP  (cytosol)
   Genes: CN46_RS04820
   MetaNetX MNXR4101

10. UDP-N-acetylglucosamine-N-acetylmuramyl-(pentapeptide)pyrophosphoryl-undecaprenol N-acetylglucosamine transferase, EC 2.4.1.227
   UDP-N-acetyl-alpha-D-glucosamine(2-) + Undecaprenyl-diphospho-N-acetylmuramoyl-L-alanyl-D-glutamyl-meso-2,6-diaminopimeloyl-D-alanyl-D-alanine -> H+ + Undecaprenyl-diphospho-N-acetylmuramoyl-(N-acetylglucosamine)-L-ala-D-glu-meso-2,6-diaminopimeloyl-D-ala-D-ala + UDP  (cytosol)
   Genes: CN46_RS06470
   MetaNetX MNXR55985

11. glutamine synthetase (uaagmda), EC 6.3.1.2
   ATP + Ammonium + Undecaprenyl-diphospho-N-acetylmuramoyl-(N-acetylglucosamine)-L-ala-D-glu-meso-2,6-diaminopimeloyl-D-ala-D-ala -> ADP + H+ + phosphate + Undecaprenyl-diphospho-N-acetylmuramoyl-(N-acetylglucosamine)-L-alanyl-D-glutaminyl-meso-2,6-diaminopimeloyl-D-alanyl-D-alanine  (cytosol)
   Genes: CN46_RS05600
   MetaNetX MNXR83021

12. Peptidoglycan subunit synthesis
   Peptidoglycan polymer (n-1 subunits) + H+ + Undecaprenyl-diphospho-N-acetylmuramoyl-(N-acetylglucosamine)-L-ala-D-glu-meso-2,6-diaminopimeloyl-D-ala-D-ala -> Peptidoglycan polymer (n subunits) + CO2 + Undecaprenyl diphosphate  (cytosol)
   Genes: CN46_RS04980 or CN46_RS13480 or CN46_RS07085
   MetaNetX MNXR67415

13. undecaprenyl-diphosphatase, EC 3.6.1.27
   H2O + Undecaprenyl diphosphate -> H+ + phosphate + Undecaprenyl phosphate  (cytosol)
   Genes: CN46_RS05400
   MetaNetX MNXR55989

14. Teichoic acid glucose substituted export
   Peptidoglycan polymer (n-1 subunits) + Prenol-45n teichoic acid-glucose substituted <-> glycerol teichoic acid (n=45), linked, glucose substituted + Undecaprenyl phosphate  (cytosol)
   MetaNetX MNXR28653

15. Teichoic acid unsubstituted export
   Peptidoglycan polymer (n-1 subunits) + Prenol-45n teichoic acid <-> glycerol teichoic acid (n=45), linked, unsubstituted + Undecaprenyl phosphate  (cytosol)
   MetaNetX MNXR28652

16. Polyglycerol-phosphate alpha-glucosyltransferase
   Prenol-45n teichoic acid + 45 UDPglucose <-> 45 H+ + Prenol-45n teichoic acid-glucose substituted + 45 UDP  (cytosol)
   MetaNetX MNXR80491

17. glucosamine-1-phosphate N-acetyltransferase, EC 2.3.1.157
   Acetyl-CoA + D-Glucosamine 1-phosphate -> N-Acetyl-D-glucosamine 1-phosphate + CoA + H+  (cytosol)
   Genes: CN46_RS07965 and CN46_RS07965
   MetaNetX MNXR2417

18. glutamine synthetase (uaaAgld), EC 6.3.1.2
   ATP + Ammonium + Undecaprenyl-diphospho-N-acetylmuramoyl-(N-acetylglucosamine)-L-alanyl-D-glutamyl-L-lysyl-D-alanyl-D-alanine -> ADP + H+ + phosphate + Undecaprenyl-diphospho-N-acetylmuramoyl-(N-acetylglucosamine)-L-alanyl-D-glutaminyl-L-lysyl-D-alanyl-D-alanine  (cytosol)
   Genes: CN46_RS05600
   MetaNetX MNXR83019

19. Hexadecanoyl(palmitoyl)-glycerol-3-phosphate O-acyltransferase
   Glycerol 3-phosphate + fa6coa,Iso-C16:0 CoA Isohexadecanoyl-CoA <-> 1-hexadecanoyl-sn-glycerol 3-phosphate + CoA  (cytosol)
   Genes: CN46_RS05975 and CN46_RS07290
   MetaNetX MNXR80496

20. isoheptadecanoyl-UDP-glucosyltransferase (monoglucosyl)
   1,2-Diisoheptadecanoyl-sn-glycerol + UDPglucose <-> H+ + Monoglucosyl-1,2 diisoheptadecanoylglycerol + UDP  (cytosol)
   MetaNetX MNXR80528

21. isoheptadecanoyl-UDP-glucosyltransferase (diglucosyl)
   Monoglucosyl-1,2 diisoheptadecanoylglycerol + UDPglucose <-> Diglucosyl-1,2 diisoheptadecanoylglycerol + H+ + UDP  (cytosol)
   MetaNetX MNXR80519

22. isoheptadecanoyl-lipoteichoic acid synthesis (n=24), linked, unsubstituted, EC 2.7.8.12
   24 CDPglycerol + Diglucosyl-1,2 diisoheptadecanoylglycerol <-> 24 CMP + 24 H+ + Isoheptadecanoyllipoteichoic acid (n=24), linked, unsubstituted  (cytosol)
   MetaNetX MNXR28749

23. Isoheptadecanoyl-lipoteichoic acid synthesis n=24 linked glucose substituted
   Isoheptadecanoyllipoteichoic acid (n=24), linked, unsubstituted + 24 UDPglucose <-> 24 H+ + Isoheptadecanoyllipoteichoic acid (n=24), linked, glucose substituted + 24 UDP  (cytosol)
   MetaNetX MNXR80537

24. Isoheptadecanoyl-lipoteichoic acid synthesis n=24 unlinked D-alanine substituted
   24 D-alanine + 24 ATP + Isoheptadecanoyllipoteichoic acid (n=24), linked, unsubstituted -> 24 AMP + 24 H2O + Isoheptadecanoyllipoteichoic acid (n=24), linked, D-alanine substituted + 24 Diphosphate  (cytosol)
   MetaNetX MNXR28776

25. isoheptadecanoyl-lipoteichoic acid synthesis (n=24), linked, N-acetylglucosamine substituted, EC 2.7.8.-
   Isoheptadecanoyllipoteichoic acid (n=24), linked, unsubstituted + 24 UDP-N-acetyl-alpha-D-glucosamine(2-) <-> 24 H+ + Isoheptadecanoyllipoteichoic acid (n=24), linked, N-acetyl-D-glucosamine + 24 UDP  (cytosol)
   MetaNetX MNXR67457

26. phosphoglucosamine mutase, EC 5.4.2.10
   D-Glucosamine 1-phosphate <-> D-Glucosamine 6-phosphate  (cytosol)
   Genes: CN46_RS10375
   MetaNetX MNXR4183

27. Stearoyl-glycerol-3-phosphate O-acyltransferase
   Glycerol 3-phosphate + Stearoyl-CoA (n-C18:0CoA) -> 1-octadecanoyl-sn-glycerol 3-phosphate + CoA  (cytosol)
   Genes: CN46_RS07290 and CN46_RS05975
   MetaNetX MNXR92341

28. Stearoyl-UDP-glucosyltransferase monoglucosyl
   1,2-Diacyl-sn-glycerol (dioctadecanoyl, n-C18:0) + UDPglucose -> H+ + Monoglucosyl-1,2 distearoylglycerol + UDP  (cytosol)
   MetaNetX MNXR94335

29. Stearoyl-UDP-glucosyltransferase diglucosyl
   Monoglucosyl-1,2 distearoylglycerol + UDPglucose -> Diglucosyl-1,2 distearoylglycerol + H+ + UDP  (cytosol)
   MetaNetX MNXR80518

30. stearoyl-lipoteichoic acid synthesis (n=24), linked, unsubstituted, EC 2.7.8.12
   24 CDPglycerol + Diglucosyl-1,2 distearoylglycerol <-> 24 CMP + 24 H+ + Stearoyllipoteichoic acid (n=24), linked, unsubstituted  (cytosol)
   MetaNetX MNXR28748

31. Stearoyl-lipoteichoic acsd synthesis n=24 linked glucose substituted
   Stearoyllipoteichoic acid (n=24), linked, unsubstituted + 24 UDPglucose <-> 24 H+ + Stearoyllipoteichoic acid (n=24), linked, glucose substituted + 24 UDP  (cytosol)
   MetaNetX MNXR80536

32. Stearoyl-lipoteichoic acid synthesis n=24 unlinked D-alanine substituted
   24 D-alanine + 24 ATP + Stearoyllipoteichoic acid (n=24), linked, unsubstituted -> 24 AMP + 24 H2O + 24 Diphosphate + Stearoyllipoteichoic acid (n=24), linked, D-alanine substituted  (cytosol)
   MetaNetX MNXR28775

33. stearoyl-lipoteichoic acid synthesis (n=24), linked, N-acetylglucosamine substituted, EC 2.7.8.-
   Stearoyllipoteichoic acid (n=24), linked, unsubstituted + 24 UDP-N-acetyl-alpha-D-glucosamine(2-) <-> 24 H+ + Stearoyllipoteichoic acid (n=24), linked, N-acetyl-D-glucosamine + 24 UDP  (cytosol)
   MetaNetX MNXR67456

34. Tetradecanoyl-CoA(myristoyl)-glycerol-3-phosphate O-acyltransferase
   Glycerol 3-phosphate + Tetradecanoyl-CoA (n-C14:0CoA) <-> 1-tetradecanoyl-sn-glycerol 3-phosphate + CoA  (cytosol)
   Genes: CN46_RS05975 and CN46_RS07290
   MetaNetX MNXR28660

35. DTDP-4-Dehydrorhamnose 3, 5-Epimerase, EC 5.1.3.13
   dTDP-4-dehydro-6-deoxy-alpha-D-glucose(2-) -> dTDP-4-dehydro-6-deoxy-L-mannose(2-)  (cytosol)
   Genes: CN46_RS04950
   MetaNetX MNXR74752

36. anteisoheptadecanoyl-lipoteichoic acid synthesis (n=24), linked, unsubstituted, EC 2.7.8.12
   24 CDPglycerol + Diglucosyl-1,2 dianteisoheptadecanoylglycerol <-> Anteisoheptadecanoyllipoteichoic acid (n=24), linked, unsubstituted + 24 CMP + 24 H+  (cytosol)
   MetaNetX MNXR28750

37. Anteisoheptadecanoyl-lipoteichoic acid synthesis n=24 linked glucose substituted
   Anteisoheptadecanoyllipoteichoic acid (n=24), linked, unsubstituted + 24 UDPglucose <-> Anteisoheptadecanoyllipoteichoic acid (n=24), linked, glucose substituted + 24 H+ + 24 UDP  (cytosol)
   MetaNetX MNXR80538

38. Anteisoheptadecanoyl-lipoteichoic acid synthesis n=24 unlinked D-alanine substituted
   Anteisoheptadecanoyllipoteichoic acid (n=24), linked, unsubstituted + 24 D-alanine + 24 ATP -> Anteisoheptadecanoyllipoteichoic acid (n=24), linked, D-alanine substituted + 24 AMP + 24 H2O + 24 Diphosphate  (cytosol)
   MetaNetX MNXR28777

39. anteisoheptadecanoyl-lipoteichoic acid synthesis (n=24), linked, N-acetylglucosamine substituted, EC 2.7.8.-
   Anteisoheptadecanoyllipoteichoic acid (n=24), linked, unsubstituted + 24 UDP-N-acetyl-alpha-D-glucosamine(2-) <-> Anteisoheptadecanoyllipoteichoic acid (n=24), linked, N-acetyl-D-glucosamine + 24 H+ + 24 UDP  (cytosol)
   MetaNetX MNXR67458

40. UDP-N-acetylenolpyruvoylglucosamine reductase, EC 1.1.1.158
   H+ + NADPH + UDP-N-acetyl-3-O-(1-carboxyvinyl)-D-glucosamine -> NADP+ + UDP-N-acetylmuramate  (cytosol)
   Genes: CN46_RS09605
   MetaNetX MNXR55988

41. UDP-N-acetylmuramoyl-L-alanine synthetase, EC 6.3.2.8
   L-alanine + ATP + UDP-N-acetylmuramate -> ADP + H+ + phosphate + UDP-N-acetylmuramoyl-L-alanine  (cytosol)
   Genes: CN46_RS10190
   MetaNetX MNXR55986

42. UDP-N-acetylmuramoyl-L-alanyl-D-glutamate synthetase, EC 6.3.2.9
   ATP + D-Glutamate + UDP-N-acetylmuramoyl-L-alanine -> ADP + H+ + phosphate + UDP-N-acetylmuramoyl-L-alanyl-D-glutamate  (cytosol)
   Genes: CN46_RS06465
   MetaNetX MNXR5205

43. UDP-N-acetylmuramoyl-L-alanyl-D-glutamyl-meso-2,6-diaminopimelate synthetase, EC 6.3.2.13
   meso-2,6-Diaminoheptanedioate + ATP + UDP-N-acetylmuramoyl-L-alanyl-D-glutamate -> ADP + H+ + phosphate + UDP-N-acetylmuramoyl-L-alanyl-D-gamma-glutamyl-meso-2,6-diaminopimelate  (cytosol)
   MetaNetX MNXR5186

44. UDP-N-acetylmuramoyl-L-alanyl-D-glutamyl-meso-2,6-diaminopimeloyl-D-alanyl-D-alanine synthetase, EC 6.3.2.15
   D-Alanyl-D-alanine + ATP + UDP-N-acetylmuramoyl-L-alanyl-D-gamma-glutamyl-meso-2,6-diaminopimelate -> ADP + H+ + phosphate + UDP-N-acetylmuramoyl-L-alanyl-D-glutamyl-meso-2,6-diaminopimeloyl-D-alanyl-D-alanine  (cytosol)
   MetaNetX MNXR5251

45. Undecaprenyl diphosphate synthase, EC 2.5.1.31
   Farnesyl diphosphate + 8 Isopentenyl diphosphate -> 8 Diphosphate + Undecaprenyl diphosphate  (cytosol)
   Genes: CN46_RS04475
   MetaNetX MNXR55990

46. URFGTT, EC 2.1.1.-
   2-Octaprenyl-6-methoxy-1,4-benzoquinone + S-Adenosyl-L-methionine -> 2-Octaprenyl-3-methyl-6-methoxy-1,4-benzoquinone + S-Adenosyl-L-homocysteine + H+  (cytosol)
   MetaNetX MNXR56039

Genes: CN46_RS13760, CN46_RS07965, CN46_RS05600, CN46_RS05975, CN46_RS07290, CN46_RS04820, CN46_RS04980, CN46_RS13480, CN46_RS07085, CN46_RS10375, CN46_RS04950, CN46_RS06470, CN46_RS06465, CN46_RS10190, CN46_RS09605, CN46_RS05400, CN46_RS04475